Pathway: Purine metabolism - Caulobacter sp. FWC26
KEGG pathway cauf00230
Organism: Caulobacter sp. FWC26 (Prokaryotes > Bacteria > Alphaproteobacteria > Caulobacter)
Projected from a reference pathway through KEGG orthologs, so not all of it need apply to this organism.
Only part of this genome's gene assignments is listed here.
Class: Metabolism > Nucleotide metabolism

De novo purine biosynthesis, PRPP + glutamine => IMP (module M00048, complete in this genome):
Step 1: 5-Phospho-alpha-D-ribose 1-diphosphate + L-Glutamine => 5-Phosphoribosylamine. 5-Phosphoribosylamine + Diphosphate + L-Glutamate <=> L-Glutamine + 5-Phospho-alpha-D-ribose 1-diphosphate + H2O (R01072, EC 2.4.2.14). Catalysed by amidophosphoribosyltransferase: CSW63_11685.
Step 2: 5-Phosphoribosylamine => 5'-Phosphoribosylglycinamide. ATP + 5-Phosphoribosylamine + Glycine <=> ADP + Orthophosphate + 5'-Phosphoribosylglycinamide (R04144, EC 6.3.4.13). Catalysed by phosphoribosylamine---glycine ligase: purD (CSW63_21070).
Step 3: 5'-Phosphoribosylglycinamide => 5'-Phosphoribosyl-N-formylglycinamide. 10-Formyltetrahydrofolate + 5'-Phosphoribosylglycinamide <=> Tetrahydrofolate + 5'-Phosphoribosyl-N-formylglycinamide (R04325, EC 2.1.2.2). Catalysed by phosphoribosylglycinamide formyltransferase 1: CSW63_11905.
Step 4: 5'-Phosphoribosyl-N-formylglycinamide => 2-(Formamido)-N1-(5'-phosphoribosyl)acetamidine. ATP + 5'-Phosphoribosyl-N-formylglycinamide + L-Glutamine + H2O <=> ADP + Orthophosphate + 2-(Formamido)-N1-(5'-phosphoribosyl)acetamidine + L-Glutamate (R04463, EC 6.3.5.3). Catalysed by phosphoribosylformylglycinamidine synthase subunit PurS: purS (CSW63_16960); phosphoribosylformylglycinamidine synthase subunit PurQ / glutaminase: purQ (CSW63_16980); phosphoribosylformylglycinamidine synthase subunit PurL: purL (CSW63_16995).
Step 5: 2-(Formamido)-N1-(5'-phosphoribosyl)acetamidine => Aminoimidazole ribotide. ATP + 2-(Formamido)-N1-(5'-phosphoribosyl)acetamidine <=> ADP + Orthophosphate + Aminoimidazole ribotide (R04208, EC 6.3.3.1). Catalysed by phosphoribosylformylglycinamidine cyclo-ligase: CSW63_11910.
Step 6: Aminoimidazole ribotide => 5-Carboxyamino-1-(5-phospho-D-ribosyl)imidazole. ATP + Aminoimidazole ribotide + HCO3- <=> ADP + Orthophosphate + 5-Carboxyamino-1-(5-phospho-D-ribosyl)imidazole (R07404, EC 6.3.4.18). Catalysed by 5-(carboxyamino)imidazole ribonucleotide synthase: CSW63_20125.
Step 7: 5-Carboxyamino-1-(5-phospho-D-ribosyl)imidazole <=> 1-(5-Phospho-D-ribosyl)-5-amino-4-imidazolecarboxylate (R07405, EC 5.4.99.18). Catalysed by 5-(carboxyamino)imidazole ribonucleotide mutase: purE (CSW63_20130).
Step 8: 1-(5-Phospho-D-ribosyl)-5-amino-4-imidazolecarboxylate <=> 1-(5'-Phosphoribosyl)-5-amino-4-(N-succinocarboxamide)-imidazole. ATP + 1-(5-Phospho-D-ribosyl)-5-amino-4-imidazolecarboxylate + L-Aspartate <=> ADP + Orthophosphate + 1-(5'-Phosphoribosyl)-5-amino-4-(N-succinocarboxamide)-imidazole (R04591, EC 6.3.2.6). Catalysed by phosphoribosylaminoimidazole-succinocarboxamide synthase: CSW63_16955, CSW63_19940.
Step 9: 1-(5'-Phosphoribosyl)-5-amino-4-(N-succinocarboxamide)-imidazole <=> 1-(5'-Phosphoribosyl)-5-amino-4-imidazolecarboxamide. 1-(5'-Phosphoribosyl)-5-amino-4-(N-succinocarboxamide)-imidazole <=> Fumarate + 1-(5'-Phosphoribosyl)-5-amino-4-imidazolecarboxamide (R04559, EC 4.3.2.2). Catalysed by adenylosuccinate lyase: CSW63_16935.
Step 10: 1-(5'-Phosphoribosyl)-5-amino-4-imidazolecarboxamide => 1-(5'-Phosphoribosyl)-5-formamido-4-imidazolecarboxamide. 10-Formyltetrahydrofolate + 1-(5'-Phosphoribosyl)-5-amino-4-imidazolecarboxamide <=> Tetrahydrofolate + 1-(5'-Phosphoribosyl)-5-formamido-4-imidazolecarboxamide (R04560, EC 2.1.2.3). Catalysed by phosphoribosylaminoimidazolecarboxamide formyltransferase / IMP cyclohydrolase: purH (CSW63_02000).
Step 11: 1-(5'-Phosphoribosyl)-5-formamido-4-imidazolecarboxamide <=> IMP. IMP + H2O <=> 1-(5'-Phosphoribosyl)-5-formamido-4-imidazolecarboxamide (R01127, EC 3.5.4.10). Catalysed by phosphoribosylaminoimidazolecarboxamide formyltransferase / IMP cyclohydrolase: purH.

Adenine ribonucleotide degradation, AMP => Urate (module M00958, complete in this genome):
Step 1: AMP => IMP. Reaction R00181.
Step 2: IMP => Inosine. IMP + H2O <=> Inosine + Orthophosphate (R01126, EC 3.1.3.5). Catalysed by 5'/3'-nucleotidase: surE (CSW63_10415).
Step 3: From the substrate of step 1: AMP => Adenosine. AMP + H2O <=> Adenosine + Orthophosphate (R00183, EC 3.1.3.5). Catalysed by 5'/3'-nucleotidase: surE.
Step 4: Adenosine => Inosine. Adenosine + H2O <=> Inosine + Ammonia (R01560, EC 3.5.4.4). Catalysed by purine-nucleoside/S-methyl-5'-thioadenosine phosphorylase / adenosine deaminase: pgeF (CSW63_04465).
Step 5: Inosine <=> Hypoxanthine. Inosine + Orthophosphate <=> Hypoxanthine + alpha-D-Ribose 1-phosphate (R01863, EC 2.4.2.1). Catalysed by purine-nucleoside/S-methyl-5'-thioadenosine phosphorylase / adenosine deaminase: pgeF.
Step 6: Hypoxanthine => Xanthine. Hypoxanthine + NAD+ + H2O <=> Xanthine + NADH + H+ (R01768, EC 1.17.1.4). Catalysed by xanthine dehydrogenase small subunit: xdhA (CSW63_07625); xanthine dehydrogenase large subunit: xdhB (CSW63_07630).
Step 7: Xanthine => Urate. Xanthine + NAD+ + H2O <=> Urate + NADH + H+ (R02103, EC 1.17.1.4). Catalysed by xanthine dehydrogenase small subunit: xdhA; xanthine dehydrogenase large subunit: xdhB.

Guanine ribonucleotide biosynthesis, IMP => GDP,GTP (module M00050, complete in this genome):
Step 1: IMP => Xanthosine 5'-phosphate. IMP + NAD+ + H2O <=> Xanthosine 5'-phosphate + NADH + H+ (R01130, EC 1.1.1.205). Catalysed by IMP dehydrogenase: guaB (CSW63_10980).
Step 2: Xanthosine 5'-phosphate => GMP. ATP + Xanthosine 5'-phosphate + Ammonia <=> AMP + Diphosphate + GMP (R01230, EC 6.3.5.2). Catalysed by GMP synthase (glutamine-hydrolysing): CSW63_10995. Alternatively: ATP + Xanthosine 5'-phosphate + L-Glutamine + H2O <=> AMP + Diphosphate + GMP + L-Glutamate (R01231, EC 6.3.5.2). Catalysed by GMP synthase (glutamine-hydrolysing): CSW63_10995.
Step 3: GMP <=> GDP. ATP + GMP <=> ADP + GDP (R00332, EC 2.7.4.8). Catalysed by guanylate kinase: CSW63_11800.
Step 4: GDP <=> GTP. ATP + GDP <=> ADP + GTP (R00330, EC 2.7.4.6). Catalysed by nucleoside-diphosphate kinase: CSW63_11880.

Adenine ribonucleotide biosynthesis, IMP => ADP,ATP (module M00049, complete in this genome):
Step 1: IMP => N6-(1,2-Dicarboxyethyl)-AMP. GTP + IMP + L-Aspartate <=> GDP + Orthophosphate + N6-(1,2-Dicarboxyethyl)-AMP (R01135, EC 6.3.4.4). Catalysed by adenylosuccinate synthase: CSW63_06010.
Step 2: N6-(1,2-Dicarboxyethyl)-AMP => AMP. N6-(1,2-Dicarboxyethyl)-AMP <=> Fumarate + AMP (R01083, EC 4.3.2.2). Catalysed by adenylosuccinate lyase: CSW63_16935.
Step 3: AMP <=> ADP. ATP + AMP <=> 2 ADP (R00127, EC 2.7.4.3). Catalysed by adenylate kinase: CSW63_15545.
Step 4: ADP <=> ATP. ATP + NDP <=> ADP + Nucleoside triphosphate (R00331, EC 2.7.4.6). Catalysed by nucleoside-diphosphate kinase: CSW63_11880.

Deoxyribonucleotide biosynthesis, ADP/GDP/CDP/UDP => dATP/dGTP/dCTP/dUTP (module M00053, complete in this genome):
Step 1: ADP => dADP. dADP + Thioredoxin disulfide + H2O <=> Thioredoxin + ADP (R02017, EC 1.17.4.1). Catalysed by ribonucleoside-diphosphate reductase alpha chain: CSW63_02585, CSW63_12490; ribonucleoside-diphosphate reductase beta chain: CSW63_21260.
Step 2: dADP <=> dATP. ATP + dADP <=> ADP + dATP (R01137, EC 2.7.4.6). Catalysed by nucleoside-diphosphate kinase: CSW63_11880.
Step 3: New starting compound: GDP => dGDP. dGDP + Thioredoxin disulfide + H2O <=> GDP + Thioredoxin (R02019, EC 1.17.4.1). Catalysed by ribonucleoside-diphosphate reductase alpha chain: CSW63_02585, CSW63_12490; ribonucleoside-diphosphate reductase beta chain: CSW63_21260.
Step 4: dGDP <=> dGTP. ATP + dGDP <=> ADP + dGTP (R01857, EC 2.7.4.6). Catalysed by nucleoside-diphosphate kinase: CSW63_11880.
Step 5: New starting compound: CDP => dCDP. dCDP + Thioredoxin disulfide + H2O <=> Thioredoxin + CDP (R02024, EC 1.17.4.1). Catalysed by ribonucleoside-diphosphate reductase alpha chain: CSW63_02585, CSW63_12490; ribonucleoside-diphosphate reductase beta chain: CSW63_21260.
Step 6: dCDP => dCTP. ATP + dCDP <=> ADP + dCTP (R02326, EC 2.7.4.6). Catalysed by nucleoside-diphosphate kinase: CSW63_11880.
Step 7: New starting compound: UDP => dUDP. dUDP + Thioredoxin disulfide + H2O <=> Thioredoxin + UDP (R02018, EC 1.17.4.1). Catalysed by ribonucleoside-diphosphate reductase alpha chain: CSW63_02585, CSW63_12490; ribonucleoside-diphosphate reductase beta chain: CSW63_21260.
Step 8: dUDP => dUTP. ATP + dUDP <=> ADP + dUTP (R02331, EC 2.7.4.6). Catalysed by nucleoside-diphosphate kinase: CSW63_11880.

Guanine ribonucleotide degradation, GMP => Urate (module M00959, complete in this genome):
Step 1: GMP => Guanosine. GMP + H2O <=> Guanosine + Orthophosphate (R01227, EC 3.1.3.5). Catalysed by 5'/3'-nucleotidase: surE.
Step 2: Guanosine <=> Guanine. Guanosine + Orthophosphate <=> Guanine + alpha-D-Ribose 1-phosphate (R02147, EC 2.4.2.1). Catalysed by purine-nucleoside/S-methyl-5'-thioadenosine phosphorylase / adenosine deaminase: pgeF.
Step 3: Guanine => Xanthine. Guanine + H2O <=> Xanthine + Ammonia (R01676, EC 3.5.4.3). Catalysed by guanine deaminase: guaD (CSW63_07640).
Step 4: Xanthine => Urate. Reaction R02103 (xdhA, xdhB), as in step 7 of module M00958.

Purine degradation, xanthine => urea (module M00546, partly present):
Step 1: Xanthine => Urate. Reaction R02103 (xdhA, xdhB), as in step 7 of module M00958.
Step 2: Urate => 5-Hydroxyisourate. Reaction R02106 or R09514.
Step 3: 5-Hydroxyisourate => 5-Hydroxy-2-oxo-4-ureido-2,5-dihydro-1H-imidazole-5-carboxylate. 5-Hydroxyisourate + H2O <=> 5-Hydroxy-2-oxo-4-ureido-2,5-dihydro-1H-imidazole-5-carboxylate (R06601, EC 3.5.2.17). Catalysed by 5-hydroxyisourate hydrolase: uraH (CSW63_07620).
Step 4: 5-Hydroxy-2-oxo-4-ureido-2,5-dihydro-1H-imidazole-5-carboxylate => (S)-Allantoin. 5-Hydroxy-2-oxo-4-ureido-2,5-dihydro-1H-imidazole-5-carboxylate <=> (S)-Allantoin + CO2 (R06604, EC 4.1.1.97). Catalysed by 2-oxo-4-hydroxy-4-carboxy-5-ureidoimidazoline decarboxylase: uraD (CSW63_07690).
Step 5: (S)-Allantoin <=> Allantoate. (S)-Allantoin + H2O <=> Allantoate (R02425, EC 3.5.2.5). Catalysed by allantoinase: puuE (CSW63_07700).
Step 6: Allantoate <=> Urea. Reaction R02422.

Further reactions:
- D-Ribose 5-phosphate => 5-Phospho-alpha-D-ribose 1-diphosphate. ATP + D-Ribose 5-phosphate <=> AMP + 5-Phospho-alpha-D-ribose 1-diphosphate (R01049, EC 2.7.6.1). Catalysed by ribose-phosphate pyrophosphokinase: CSW63_01200, CSW63_04460.
- AMP => Adenine. AMP + H2O <=> Adenine + D-Ribose 5-phosphate (R00182, EC 3.2.2.4). Catalysed by AMP nucleosidase: CSW63_21240.
- Adenine => Hypoxanthine. Adenine + H2O <=> Hypoxanthine + Ammonia (R01244, EC 3.5.4.2). Catalysed by adenine deaminase: CSW63_05635.
- Hypoxanthine => IMP. IMP + Diphosphate <=> Hypoxanthine + 5-Phospho-alpha-D-ribose 1-diphosphate (R01132, EC 2.4.2.8). Catalysed by hypoxanthine phosphoribosyltransferase: CSW63_15945.
- dAMP <=> dADP. ATP + dAMP <=> ADP + dADP (R01547, EC 2.7.4.3). Catalysed by adenylate kinase: CSW63_15545.
- dAMP <=> Deoxyadenosine. dAMP + H2O <=> Deoxyadenosine + Orthophosphate (R02088, EC 3.1.3.5, 3.1.3.89). Catalysed by 5'/3'-nucleotidase: surE; 5'-nucleotidase: CSW63_13095.
- Adenosine <=> Adenine. Adenosine + Orthophosphate <=> Adenine + alpha-D-Ribose 1-phosphate (R01561, EC 2.4.2.1). Catalysed by purine-nucleoside/S-methyl-5'-thioadenosine phosphorylase / adenosine deaminase: pgeF.
- Xanthine => Xanthosine 5'-phosphate. Xanthosine 5'-phosphate + Diphosphate <=> Xanthine + 5-Phospho-alpha-D-ribose 1-diphosphate (R02142, EC 2.4.2.8). Catalysed by hypoxanthine phosphoribosyltransferase: CSW63_15945.
- Xanthosine 5'-phosphate => Xanthosine. Xanthosine 5'-phosphate + H2O <=> Xanthosine + Orthophosphate (R02719, EC 3.1.3.5). Catalysed by 5'/3'-nucleotidase: surE.
- Allantoate => (S)-Ureidoglycine. Allantoate + H2O <=> (S)-Ureidoglycine + Ammonia + CO2 (R02423, EC 3.5.3.9). Catalysed by allantoate deiminase: CSW63_07710.
- (S)-Ureidoglycine => Glycine + Oxalureate. (S)-Ureidoglycine + Glyoxylate <=> Glycine + Oxalureate (R10908, EC 2.6.1.112). Catalysed by (S)-ureidoglycine---glyoxylate transaminase: CSW63_07705.
- ATP => AMP. ATP + H2O <=> AMP + Diphosphate (R00087, EC 3.6.1.9). Catalysed by nucleoside triphosphate diphosphatase: CSW63_12115.
- ATP => dATP. ATP + Formate <=> dATP + CO2 + H2O (R11634, EC 1.1.98.6). Catalysed by ribonucleoside-triphosphate reductase (formate): CSW63_03770.
- Guanine => GMP. GMP + Diphosphate <=> Guanine + 5-Phospho-alpha-D-ribose 1-diphosphate (R01229, EC 2.4.2.8). Catalysed by hypoxanthine phosphoribosyltransferase: CSW63_15945.
- dGTP => dGMP. dGTP + H2O <=> dGMP + Diphosphate (R01855, EC 3.6.1.-). Catalysed by XTP/dITP diphosphohydrolase: rdgB (CSW63_21860).
- dGMP <=> Deoxyguanosine. dGMP + H2O <=> Deoxyguanosine + Orthophosphate (R01968, EC 3.1.3.5, 3.1.3.89). Catalysed by 5'/3'-nucleotidase: surE; 5'-nucleotidase: CSW63_13095.
- dGMP <=> dGDP. ATP + dGMP <=> ADP + dGDP (R02090, EC 2.7.4.8). Catalysed by guanylate kinase: CSW63_11800.
- N6-Succino-2-amino-2'-deoxyadenylate => dZMP. N6-Succino-2-amino-2'-deoxyadenylate <=> dZMP + Fumarate (R12851, EC 4.3.2.2). Catalysed by adenylosuccinate lyase: CSW63_16935.
- dZMP => dZDP. dZMP + ATP <=> dZDP + ADP (R12852, EC 2.7.4.8). Catalysed by guanylate kinase: CSW63_11800.
- dZDP => dZTP. dZDP + ATP <=> dZTP + ADP (R12853, EC 2.7.4.6). Catalysed by nucleoside-diphosphate kinase: CSW63_11880.
- dGTP => Deoxyguanosine. dGTP + H2O <=> Deoxyguanosine + Triphosphate (R01856, EC 3.1.5.1). Catalysed by dGTPase: CSW63_10365.
- GTP => GMP. GTP + H2O <=> GMP + Diphosphate (R00426, EC 3.6.1.9). Catalysed by nucleoside triphosphate diphosphatase: CSW63_12115.
- GTP => Guanosine 3'-diphosphate 5'-triphosphate. ATP + GTP <=> AMP + Guanosine 3'-diphosphate 5'-triphosphate (R00429, EC 2.7.6.5). Catalysed by GTP diphosphokinase / guanosine-3',5'-bis(diphosphate) 3'-diphosphatase: CSW63_10655.
- Guanosine 3'-diphosphate 5'-triphosphate <=> Guanosine 3',5'-bis(diphosphate). Guanosine 3'-diphosphate 5'-triphosphate + H2O <=> Guanosine 3',5'-bis(diphosphate) + Orthophosphate (R03409, EC 3.6.1.11, 3.6.1.40). Catalysed by exopolyphosphatase / guanosine-5'-triphosphate,3'-diphosphate pyrophosphatase: CSW63_10965, CSW63_11930.
- Guanosine 3',5'-bis(diphosphate) <=> GDP. Guanosine 3',5'-bis(diphosphate) + H2O <=> GDP + Diphosphate (R00336, EC 3.1.7.2). Catalysed by GTP diphosphokinase / guanosine-3',5'-bis(diphosphate) 3'-diphosphatase: CSW63_10655.
- GTP => dGTP. GTP + Formate <=> dGTP + CO2 + H2O (R11633, EC 1.1.98.6). Catalysed by ribonucleoside-triphosphate reductase (formate): CSW63_03770.
- IDP <=> ITP. ATP + IDP <=> ADP + ITP (R00722, EC 2.7.4.6). Catalysed by nucleoside-diphosphate kinase: CSW63_11880.
- ITP => IMP. ITP + H2O <=> IMP + Diphosphate (R00720, EC 3.6.1.66). Catalysed by XTP/dITP diphosphohydrolase: rdgB; nucleoside triphosphate diphosphatase: CSW63_12115.
- alpha-D-Ribose 1-phosphate <=> D-Ribose 5-phosphate (R01057, EC 5.4.2.2). Catalysed by phosphoglucomutase: CSW63_02250; phosphomannomutase / phosphoglucomutase: CSW63_16235.
- XTP => Xanthosine 5'-phosphate. XTP + H2O <=> Xanthosine 5'-phosphate + Diphosphate (R02720, EC 3.6.1.66). Catalysed by XTP/dITP diphosphohydrolase: rdgB.
- dIDP <=> dITP. ATP + dIDP <=> ADP + dITP (R03530, EC 2.7.4.6). Catalysed by nucleoside-diphosphate kinase: CSW63_11880.
- dITP => 2'-Deoxyinosine 5'-phosphate. dITP + H2O <=> 2'-Deoxyinosine 5'-phosphate + Diphosphate (R03531, EC 3.6.1.66). Catalysed by XTP/dITP diphosphohydrolase: rdgB.
- 2',3'-Cyclic AMP => 3'-AMP. 2',3'-Cyclic AMP + H2O <=> 3'-AMP (R03537, EC 3.1.4.16). Catalysed by 2',3'-cyclic-nucleotide 2'-phosphodiesterase: CSW63_19950.
- 3'-AMP => Adenosine. 3'-AMP + H2O <=> Adenosine + Orthophosphate (R01562, EC 3.1.3.6). Catalysed by 5'/3'-nucleotidase: surE.
- 2',3'-Cyclic GMP => Guanosine 3'-phosphate. 2',3'-Cyclic GMP + H2O <=> Guanosine 3'-phosphate (R05135, EC 3.1.4.16). Catalysed by 2',3'-cyclic-nucleotide 2'-phosphodiesterase: CSW63_19950.
- Guanosine 3'-phosphate => Guanosine. Guanosine 3'-phosphate + H2O <=> Guanosine + Orthophosphate (R02148, EC 3.1.3.6). Catalysed by 5'/3'-nucleotidase: surE.
- Sulfate => Adenylyl sulfate. ATP + Sulfate <=> Diphosphate + Adenylyl sulfate (R00529, EC 2.7.7.4). Catalysed by bifunctional enzyme CysN/CysC: cysN (CSW63_15395); sulfate adenylyltransferase subunit 2: cysD (CSW63_15390).
- Adenylyl sulfate => 3'-Phosphoadenylyl sulfate. ATP + Adenylyl sulfate <=> ADP + 3'-Phosphoadenylyl sulfate (R00509, EC 2.7.1.25). Catalysed by bifunctional enzyme CysN/CysC: cysN.

Modules complete in this genome:
- De novo purine biosynthesis, PRPP + glutamine => IMP (M00048)
- Adenine ribonucleotide biosynthesis, IMP => ADP,ATP (M00049)
- Guanine ribonucleotide biosynthesis, IMP => GDP,GTP (M00050)
- Deoxyribonucleotide biosynthesis, ADP/GDP/CDP/UDP => dATP/dGTP/dCTP/dUTP (M00053)
- PRPP biosynthesis, ribose-5P => PRPP (M00005)
- Guanine ribonucleotide degradation, GMP => Urate (M00959)
- Adenine ribonucleotide degradation, AMP => Urate (M00958)
